A KEGG organism pathway
Organism: Pseudomonas aeruginosa UCBPP-PA14 (Prokaryotes > Bacteria > other Gammaproteobacteria > Pseudomonas)
Derived from the reference map by orthology, which does not show that the pathway is active here.

Reaction sequence 1
Step 1: Acetyl-CoA <=> Acetyl phosphate. Acetyl-CoA + Orthophosphate <=> CoA + Acetyl phosphate (R00230, EC 2.3.1.8). Catalysed by phosphate acetyltransferase: pta (PA14_53480).
Step 2: Acetyl phosphate <=> Acetate. ATP + Acetate <=> ADP + Acetyl phosphate (R00315, EC 2.7.2.1). Catalysed by acetate kinase: ackA (PA14_53470).

Further reactions
* L-Glutamate => 2-Oxoglutarate. L-Glutamate + NAD+ + H2O <=> 2-Oxoglutarate + Ammonia + NADH + H+ (R00243, EC 1.4.1.2). Catalysed by glutamate dehydrogenase: gdhB (PA14_24445).
* Taurine => 5-L-Glutamyl-taurine. (5-L-Glutamyl)-peptide + Taurine <=> Peptide + 5-L-Glutamyl-taurine (R01687, EC 2.3.2.2). Catalysed by gamma-glutamyltranspeptidase / glutathione hydrolase: ggt (PA14_46960), PA14_04730, PA14_02050.
* Taurine => Aminoacetaldehyde + Sulfite. Taurine + 2-Oxoglutarate + Oxygen <=> Sulfite + Aminoacetaldehyde + Succinate + CO2 (R05320, EC 1.14.11.17). Catalysed by taurine dioxygenase: tauD (PA14_12970).

Name of this pathway: Taurine and hypotaurine metabolism - Pseudomonas aeruginosa UCBPP-PA14
KEGG pathway pau00430
Class: Metabolism > Metabolism of other amino acids

Modules complete in this genome
* Phosphate acetyltransferase-acetate kinase pathway, acetyl-CoA => acetate (M00579)
